# Amino Sugar and Nucleotide Sugar Metabolism II (SMP0427515)

Organism: Rhizobium leguminosarum bv. viciae 3841
Category: Metabolite Pathway / Metabolic
Propagated by homology from SMP0000906

## Description
The synthesis of amino sugars and nucleotide sugars starts with the phosphorylation of N-Acetylmuramic acid (MurNac) through its transport from the periplasmic space to the cytoplasm. Once in the cytoplasm, MurNac and water undergo a reversible reaction through a N-acetylmuramic acid 6-phosphate etherase, producing a D-lactic acid and N-Acetyl-D-Glucosamine 6-phosphate. This latter compound can also be introduced into the cytoplasm through a phosphorylating PTS permase in the inner membrane that allows for the transport of N-Acetyl-D-glucosamine from the periplasmic space. N-Acetyl-D-Glucosamine 6-phosphate can also be obtained from chitin dependent reactions. Chitin is hydrated through a bifunctional chitinase to produce chitobiose. This in turn gets hydrated by a beta-hexosaminidase to produce N-acetyl-D-glucosamine. The latter undergoes an atp dependent phosphorylation leading to the production of N-Acetyl-D-Glucosamine 6-phosphate. N-Acetyl-D-Glucosamine 6-phosphate is then be deacetylated in order to produce Glucosamine 6-phosphate through a N-acetylglucosamine-6-phosphate deacetylase. This compound can either be isomerized or deaminated into Beta-D-fructofuranose 6-phosphate through a glucosamine-fructose-6-phosphate aminotransferase and a glucosamine-6-phosphate deaminase respectively. Glucosamine 6-phosphate undergoes a reversible reaction to glucosamine 1 phosphate through a phosphoglucosamine mutase. This compound is then acetylated through a bifunctional protein glmU to produce a N-Acetyl glucosamine 1-phosphate. N-Acetyl glucosamine 1-phosphate enters the nucleotide sugar synthesis by reacting with UTP and hydrogen ion through a bifunctional protein glmU releasing pyrophosphate and a Uridine diphosphate-N-acetylglucosamine.This compound can either be isomerized into a UDP-N-acetyl-D-mannosamine or undergo a reaction with phosphoenolpyruvic acid through UDP-N-acetylglucosamine 1-carboxyvinyltransferase releasing a phosphate and a UDP-N-Acetyl-alpha-D-glucosamine-enolpyruvate. UDP-N-acetyl-D-mannosamine undergoes a NAD dependent dehydrogenation through a UDP-N-acetyl-D-mannosamine dehydrogenase, releasing NADH, a hydrogen ion and a UDP-N-Acetyl-alpha-D-mannosaminuronate, This compound is then used in the production of enterobacterial common antigens. UDP-N-Acetyl-alpha-D-glucosamine-enolpyruvate is reduced through a NADPH dependent UDP-N-acetylenolpyruvoylglucosamine reductase, releasing a NADP and a UDP-N-acetyl-alpha-D-muramate. This compound is involved in the D-glutamine and D-glutamate metabolism.